Metabolic pathways - Pieris napi (green-veined white) (part 9 of 9)
KEGG pathway pnap01100
Organism: Pieris napi (green-veined white) (Eukaryotes > Animals > Insects > Lepidoptera)
Derived from the reference map by orthology, which does not show that the pathway is active here.

[Further reactions]
  Protein lysine <=> Protein N6-methyl-L-lysine. Protein lysine + S-Adenosyl-L-methionine <=> Protein N6-methyl-L-lysine + S-Adenosyl-L-homocysteine (R03875, EC 2.1.1.354, 2.1.1.356, 2.1.1.357, 2.1.1.360, 2.1.1.361, 2.1.1.367). Catalysed by [histone H3]-lysine9 N-methyltransferase (ecotropic virus integration site 1 protein): 125060651; [histone H3]-lysine4 N-trimethyltransferase ASH1L: ash1 (125050040); [histone H3]-lysine4 N-trimethyltransferase MLL1: trx (125051581); [histone H3]-lysine4 N-trimethyltransferase MLL3: 125063461; [histone H3]-lysine4 N-trimethyltransferase SETD1: Set1 (125053877); [histone H3]-lysine4/36 N-trimethyltransferase SMYD: Smyd3 (125063386); [histone H3]-lysine79 N-trimethyltransferase: gpp (125053543); [histone H4]-lysine20 N-methyltransferase SETD8: Set8 (125054222); [histone H3]-lysine27 N-trimethyltransferase EZH2: E(z) (125048650); [histone H3]-lysine36 N-dimethyltransferase SETMAR: 125054661, 125062618.
  Protein N6-methyl-L-lysine <=> Protein N6,N6-dimethyl-L-lysine. S-Adenosyl-L-methionine + Protein N6-methyl-L-lysine <=> S-Adenosyl-L-homocysteine + Protein N6,N6-dimethyl-L-lysine (R04866, EC 2.1.1.354, 2.1.1.356, 2.1.1.357, 2.1.1.360, 2.1.1.362). Catalysed by [histone H3]-lysine4 N-trimethyltransferase ASH1L: ash1; [histone H3]-lysine4 N-trimethyltransferase MLL1: trx; [histone H3]-lysine4 N-trimethyltransferase MLL3: 125063461; [histone H3]-lysine4 N-trimethyltransferase SETD1: Set1; [histone H3]-lysine4/36 N-trimethyltransferase SMYD: Smyd3; [histone H3]-lysine79 N-trimethyltransferase: gpp; [histone H4]-N-methyl-L-lysine20 N-methyltransferase: Hmt4-20 (125061082); [histone H3]-lysine27 N-trimethyltransferase EZH2: E(z); [histone H3]-lysine36 N-dimethyltransferase SETMAR: 125054661, 125062618.
  Protein N6,N6-dimethyl-L-lysine <=> Protein N6,N6,N6-trimethyl-L-lysine. S-Adenosyl-L-methionine + Protein N6,N6-dimethyl-L-lysine <=> S-Adenosyl-L-homocysteine + Protein N6,N6,N6-trimethyl-L-lysine (R04867, EC 2.1.1.354, 2.1.1.356, 2.1.1.360). Catalysed by [histone H3]-lysine4 N-trimethyltransferase ASH1L: ash1; [histone H3]-lysine4 N-trimethyltransferase MLL1: trx; [histone H3]-lysine4 N-trimethyltransferase MLL3: 125063461; [histone H3]-lysine4 N-trimethyltransferase SETD1: Set1; [histone H3]-lysine4/36 N-trimethyltransferase SMYD: Smyd3; [histone H3]-lysine79 N-trimethyltransferase: gpp; [histone H3]-lysine27 N-trimethyltransferase EZH2: E(z).
  Glutaminyl-tRNA <=> L-Glutamyl-tRNA(Gln). Glutaminyl-tRNA + L-Glutamate + Orthophosphate + ADP <=> L-Glutamyl-tRNA(Gln) + L-Glutamine + ATP + H2O (R03905, EC 6.3.5.7). Catalysed by aspartyl-tRNA(Asn)/glutamyl-tRNA(Gln) amidotransferase subunit A: GatA (125063491); aspartyl-tRNA(Asn)/glutamyl-tRNA(Gln) amidotransferase subunit B: GatB (125057873); aspartyl-tRNA(Asn)/glutamyl-tRNA(Gln) amidotransferase subunit C: GatC (125055155).
  3-Hydroxyisovaleryl-CoA <=> 3-Methylcrotonyl-CoA. 3-Hydroxyisovaleryl-CoA <=> 3-Methylcrotonyl-CoA + H2O (R04137, EC 4.2.1.17). Catalysed by enoyl-CoA hydratase: Echs1; enoyl-CoA hydratase / long-chain 3-hydroxyacyl-CoA dehydrogenase: Mtpalpha.
  2-Acyl-1-alkyl-sn-glycero-3-phosphate <=> 1-Alkyl-2-acylglycerol. 2-Acyl-1-alkyl-sn-glycero-3-phosphate + H2O <=> 1-Alkyl-2-acylglycerol + Orthophosphate (R04162, EC 3.1.3.4). Catalysed by phospholipid phosphatase: 125050372, 125050381, 125054725, 125057350.
  Globoside <=> alpha-D-Galactosyl-(1->4)-beta-D-galactosyl-(1->4)-beta-D-glucosyl-(1<->1)-ceramide. alpha-D-Galactosyl-(1->4)-beta-D-galactosyl-(1->4)-beta-D-glucosyl-(1<->1)-ceramide + N-Acetyl-D-galactosamine <=> Globoside + H2O (R04184, EC 3.2.1.52). Catalysed by hexosaminidase: 125052036, 125052043, Hexo1, 125055157, Hexo2.
  (2S,3S)-3-Hydroxy-2-methylbutanoyl-CoA <=> 2-Methylacetoacetyl-CoA. (2S,3S)-3-Hydroxy-2-methylbutanoyl-CoA + NAD+ <=> 2-Methylacetoacetyl-CoA + NADH + H+ (R04203, EC 1.1.1.178, 1.1.1.35). Catalysed by 3-hydroxyacyl-CoA dehydrogenase: 3HCD, 125060611; 3-hydroxyacyl-CoA dehydrogenase / 3-hydroxy-2-methylbutyryl-CoA dehydrogenase: 125053857, scu (125062863).
  (2S,3S)-3-Hydroxy-2-methylbutanoyl-CoA <=> 2-Methylbut-2-enoyl-CoA. (2S,3S)-3-Hydroxy-2-methylbutanoyl-CoA <=> 2-Methylbut-2-enoyl-CoA + H2O (R04204, EC 4.2.1.17). Catalysed by enoyl-CoA hydratase: Echs1; enoyl-CoA hydratase / long-chain 3-hydroxyacyl-CoA dehydrogenase: Mtpalpha.
  2-Methylbut-2-enoyl-CoA <=> (S)-2-Methylbutanoyl-CoA. (S)-2-Methylbutanoyl-CoA + Acceptor <=> 2-Methylbut-2-enoyl-CoA + Reduced acceptor (R03172, EC 1.3.8.1, 1.3.8.5, 1.3.8.7). Catalysed by butyryl-CoA dehydrogenase: Arc42; acyl-CoA dehydrogenase: Mcad; short-chain 2-methylacyl-CoA dehydrogenase: Acade.
  2-Aminoethylphosphonate <=> CMP-2-aminoethylphosphonate. CTP + 2-Aminoethylphosphonate <=> Diphosphate + CMP-2-aminoethylphosphonate (R04247, EC 2.7.7.14). Catalysed by ethanolamine-phosphate cytidylyltransferase: Pect.
  CMP-2-aminoethylphosphonate <=> Diacylglyceryl-2-aminoethylphosphonate. CMP-2-aminoethylphosphonate + 1,2-Diacyl-sn-glycerol <=> CMP + Diacylglyceryl-2-aminoethylphosphonate (R04920, EC 2.7.8.1). Catalysed by ethanolaminephosphotransferase: 125050660, 125052198, 125059729; choline/ethanolamine phosphotransferase: bbc.
  O-1-Alk-1-enyl-2-acyl-sn-glycero-3-phosphoethanolamine <=> 1-Alkyl-2-acylglycerophosphoethanolamine. 1-Alkyl-2-acylglycerophosphoethanolamine + 2 Ferrocytochrome b5 + Oxygen + 2 H+ <=> O-1-Alk-1-enyl-2-acyl-sn-glycero-3-phosphoethanolamine + 2 Ferricytochrome b5 + 2 H2O (R04571, EC 1.14.19.77). Catalysed by plasmanylethanolamine desaturase: Kua (125056391).
  O-1-Alk-1-enyl-2-acyl-sn-glycero-3-phosphoethanolamine <=> 1-Alkenyl-2-acylglycerol. O-1-Alk-1-enyl-2-acyl-sn-glycero-3-phosphoethanolamine + CMP <=> 1-Alkenyl-2-acylglycerol + CDP-ethanolamine (R07384, EC 2.7.8.1). Catalysed by ethanolaminephosphotransferase: 125050660, 125052198, 125059729; choline/ethanolamine phosphotransferase: bbc.
  O-1-Alk-1-enyl-2-acyl-sn-glycero-3-phosphoethanolamine <=> 2-Acyl-1-(1-alkenyl)-sn-glycero-3-phosphate. O-1-Alk-1-enyl-2-acyl-sn-glycero-3-phosphoethanolamine + H2O <=> 2-Acyl-1-(1-alkenyl)-sn-glycero-3-phosphate + Ethanolamine (R07385, EC 3.1.4.4). Catalysed by phospholipase D1/2: Pld; phospholipase D3/4: 125061076.
  Phosphatidylinositol-3,4,5-trisphosphate <=> 1-Phosphatidyl-D-myo-inositol 4,5-bisphosphate. ATP + 1-Phosphatidyl-D-myo-inositol 4,5-bisphosphate <=> ADP + Phosphatidylinositol-3,4,5-trisphosphate (R04545, EC 2.7.1.153). Catalysed by phosphatidylinositol-4,5-bisphosphate 3-kinase catalytic subunit alpha/beta/delta: Pi3K92E (125049398).
  D-Galactosyl-N-acetyl-D-galactosaminyl-(N-acetylneuraminyl)-D-galactosyl-D-glucosylceramide <=> N-Acetyl-D-galactosaminyl-(N-acetylneuraminyl)-D-galactosyl-D-glucosylceramide. D-Galactosyl-N-acetyl-D-galactosaminyl-(N-acetylneuraminyl)-D-galactosyl-D-glucosylceramide + H2O <=> N-Acetyl-D-galactosaminyl-(N-acetylneuraminyl)-D-galactosyl-D-glucosylceramide + D-Galactose (R04633, EC 3.2.1.23). Catalysed by beta-galactosidase: 125053050.
  N-Acetyl-D-galactosaminyl-(N-acetylneuraminyl)-D-galactosyl-D-glucosylceramide <=> GM3. N-Acetyl-D-galactosaminyl-(N-acetylneuraminyl)-D-galactosyl-D-glucosylceramide + H2O <=> GM3 + N-Acetyl-D-galactosamine (R04586, EC 3.2.1.52). Catalysed by hexosaminidase: 125052036, 125052043, Hexo1, 125055157, Hexo2.
  5-Hydroxyindoleacetaldehyde <=> 5-Hydroxyindoleacetate. 5-Hydroxyindoleacetaldehyde + NAD+ + H2O <=> 5-Hydroxyindoleacetate + H+ + NADH (R04903, EC 1.2.1.3). Catalysed by aldehyde dehydrogenase (NAD+): 125050089, 125050090, 125055455, 125055482, 125055484; aldehyde dehydrogenase family 7 member A1: Aldh7A1.
  5-Hydroxykynurenamine <=> 5-Hydroxykynurenine. 5-Hydroxykynurenamine + CO2 <=> 5-Hydroxykynurenine (R04909, EC 4.1.1.28). Catalysed by aromatic-L-amino-acid/L-tryptophan decarboxylase: 125056464.
  Se-Methyl-L-selenocysteine <=> Methaneselenol. Se-Methyl-L-selenocysteine + H2O <=> Pyruvate + Ammonia + Methaneselenol (R09366, EC 4.4.1.1, 4.4.1.13). Catalysed by kynurenine---oxoglutarate transaminase / cysteine-S-conjugate beta-lyase / glutamine---phenylpyruvate transaminase: Kyat; cystathionine gamma-lyase: Cth.
  L-Selenocystathionine <=> Selenohomocysteine. L-Selenocystathionine + H2O <=> Selenohomocysteine + Ammonia + Pyruvate (R04941, EC 4.4.1.13). Catalysed by kynurenine---oxoglutarate transaminase / cysteine-S-conjugate beta-lyase / glutamine---phenylpyruvate transaminase: Kyat.
  L-Selenomethionine <=> Methaneselenol. L-Selenomethionine + H2O <=> Methaneselenol + Ammonia + 2-Oxobutanoate (R04770, EC 4.4.1.1). Catalysed by cystathionine gamma-lyase: Cth.
  L-Selenomethionine <=> Selenomethionyl-tRNA(Met). ATP + L-Selenomethionine + tRNA(Met) <=> AMP + Diphosphate + Selenomethionyl-tRNA(Met) (R04773, EC 6.1.1.10). Catalysed by methionyl-tRNA synthetase: MetRS (125055166), MetRS-m (125063643).
  D-Urobilinogen <=> Bilirubin beta-diglucuronide. Bilirubin beta-diglucuronide + 2 H2O + 3 Reduced acceptor <=> D-Urobilinogen + 2 D-Glucuronate + 3 Acceptor (R04979, EC 3.2.1.31). Catalysed by beta-glucuronidase: 125049246.
  GA1 <=> GA2. GA1 + H2O <=> GA2 + D-Galactose (R05112, EC 3.2.1.23). Catalysed by beta-galactosidase: 125053050.
  GA2 <=> Lactosylceramide. GA2 + H2O <=> Lactosylceramide + N-Acetyl-D-galactosamine (R03492, EC 3.2.1.52). Catalysed by hexosaminidase: 125052036, 125052043, Hexo1, 125055157, Hexo2.
  trans-3-Chloroacrylic acid <=> trans-3-Chloroallyl aldehyde. trans-3-Chloroallyl aldehyde + H2O <=> trans-3-Chloroacrylic acid + 2 H+ (R05237, EC 1.2.1.3). Catalysed by aldehyde dehydrogenase (NAD+): 125050089, 125050090, 125055455, 125055482, 125055484.
  trans-3-Chloroallyl aldehyde <=> trans-3-Chloro-2-propene-1-ol. trans-3-Chloro-2-propene-1-ol + NAD+ <=> trans-3-Chloroallyl aldehyde + NADH + H+ (R05233, EC 1.1.1.1). Catalysed by S-(hydroxymethyl)glutathione dehydrogenase / alcohol dehydrogenase: Fdh.
  cis-3-Chloroacrylic acid <=> cis-3-Chloroallyl aldehyde. cis-3-Chloroallyl aldehyde + H2O <=> cis-3-Chloroacrylic acid + 2 H+ (R05238, EC 1.2.1.3). Catalysed by aldehyde dehydrogenase (NAD+): 125050089, 125050090, 125055455, 125055482, 125055484.
  cis-3-Chloroallyl aldehyde <=> cis-3-Chloro-2-propene-1-ol. cis-3-Chloro-2-propene-1-ol + NAD+ <=> cis-3-Chloroallyl aldehyde + NADH + H+ (R05234, EC 1.1.1.1). Catalysed by S-(hydroxymethyl)glutathione dehydrogenase / alcohol dehydrogenase: Fdh.
  Chloroacetic acid <=> Chloroacetaldehyde. Chloroacetaldehyde + NAD+ + H2O <=> Chloroacetic acid + NADH + H+ (R05286, EC 1.2.1.3). Catalysed by aldehyde dehydrogenase (NAD+): 125050089, 125050090, 125055455, 125055482, 125055484.
  Reduced riboflavin <=> Riboflavin. Reduced riboflavin + NADP+ <=> Riboflavin + NADPH + H+ (R05707, EC 1.5.1.30). Catalysed by biliverdin reductase / flavin reductase: 125054450.
  Forssman antigen <=> Globoside. H2O + Forssman antigen <=> N-Acetyl-D-galactosamine + Globoside (R05966, EC 3.2.1.49). Catalysed by alpha-N-acetylgalactosaminidase: 125051849.
  L-Allothreonine <=> Glycine. L-Allothreonine <=> Glycine + Acetaldehyde (R06171, EC 4.1.2.48). Catalysed by threonine aldolase: 125057687.
  D-Arabitol <=> D-Xylulose. D-Arabitol + NADP+ <=> D-Xylulose + NADPH + H+ (R07143, EC 1.1.1.287). Catalysed by D-arabinitol dehydrogenase (NADP+): 125055505.
  D-Arabitol <=> D-Ribulose. D-Arabitol + NADP+ <=> D-Ribulose + NADPH + H+ (R07144, EC 1.1.1.287). Catalysed by D-arabinitol dehydrogenase (NADP+): 125055505.
  1-(1-Alkenyl)-sn-glycero-3-phosphoethanolamine <=> O-1-Alk-1-enyl-2-acyl-sn-glycero-3-phosphoethanolamine. O-1-Alk-1-enyl-2-acyl-sn-glycero-3-phosphoethanolamine + H2O <=> 1-(1-Alkenyl)-sn-glycero-3-phosphoethanolamine + Carboxylate (R07379, EC 3.1.1.4). Catalysed by secretory phospholipase A2: GXIVsPLA2; phospholipase B1, membrane-associated: 125063191; calcium-independent phospholipase A2: iPLA2-VIA.
  9-cis-Retinal <=> 9-cis-Retinoic acid. 9-cis-Retinal + NAD+ + H2O <=> 9-cis-Retinoic acid + NADH + H+ (R08385, EC 1.2.1.36). Catalysed by retinal dehydrogenase: 125063354.
  9-cis-Retinol <=> 9-cis-Retinal. 9-cis-Retinol + NADP+ <=> 9-cis-Retinal + NADPH + H+ (R08383, EC 1.1.1.-). Catalysed by dehydrogenase/reductase SDR family member 4: Dhrs4; retinol dehydrogenase 12: 125050152, 125050154, 125050155, 125053258, 125061722, 125063302.
  N-Acetyl-D-galactosamine <=> N-Acetyl-alpha-D-galactosamine 1-phosphate. N-Acetyl-D-galactosamine + ATP <=> N-Acetyl-alpha-D-galactosamine 1-phosphate + ADP (R08967, EC 2.7.1.157). Catalysed by N-acetylgalactosamine kinase: Galk (125059614).
  Prostaglandin F2alpha <=> Prostaglandin H2. Thioredoxin + Prostaglandin H2 <=> Thioredoxin disulfide + Prostaglandin F2alpha (R09506, EC 1.11.1.20). Catalysed by prostamide/prostaglandin F2alpha synthase: 125052236.
  FADH2 <=> FAD. FAD + NADPH + H+ <=> FADH2 + NADP+ (R09520, EC 1.5.1.30). Catalysed by biliverdin reductase / flavin reductase: 125054450.
  Phosphatidylinositol-3,4,5-trisphosphate <=> 1-Phosphatidyl-1D-myo-inositol 3,4-bisphosphate. Phosphatidylinositol-3,4,5-trisphosphate + H2O <=> 1-Phosphatidyl-1D-myo-inositol 3,4-bisphosphate + Orthophosphate (R09827, EC 3.1.3.36). Catalysed by inositol polyphosphate 5-phosphatase INPP5B/F: Ocrl; inositol polyphosphate 5-phosphatase INPP5E: INPP5E; synaptojanin: Synj.
  Leukotriene C4 <=> Leukotriene D4. Leukotriene C4 + H2O <=> Leukotriene D4 + L-Glutamate (R09875, EC 3.4.19.14). Catalysed by gamma-glutamyltranspeptidase / glutathione hydrolase / leukotriene-C4 hydrolase: 125048912, 125049163.
  2,3-Epoxymenaquinone <=> Menaquinol. 2,3-Epoxymenaquinone + Gla protein + H2O <=> Menaquinol + Gla protein precursor + CO2 + Oxygen (R09991, EC 4.1.1.90). Catalysed by vitamin K-dependent gamma-carboxylase: 125060538.
  2,3-Epoxymenaquinone <=> Menaquinone. 2,3-Epoxymenaquinone + Dithiothreitol <=> Menaquinone + Oxidized dithiothreitol + H2O (R09992, EC 1.17.4.4). Catalysed by vitamin-K-epoxide reductase (warfarin-sensitive): Vkor.
  Very-long-chain (3R)-3-hydroxyacyl-CoA <=> Very-long-chain 3-oxoacyl-CoA. Very-long-chain (3R)-3-hydroxyacyl-CoA + NADP+ <=> Very-long-chain 3-oxoacyl-CoA + NADPH + H+ (R10826, EC 1.1.1.330). Catalysed by 17beta-estradiol 17-dehydrogenase / very-long-chain 3-oxoacyl-CoA reductase: spidey.
  Very-long-chain (3R)-3-hydroxyacyl-CoA <=> Very-long-chain trans-2,3-dehydroacyl-CoA. Very-long-chain (3R)-3-hydroxyacyl-CoA <=> Very-long-chain trans-2,3-dehydroacyl-CoA + H2O (R10827, EC 4.2.1.134). Catalysed by very-long-chain (3R)-3-hydroxyacyl-CoA dehydratase: Hacd2 (125050492), Hacd1 (125061812).
  1-Phosphatidyl-1D-myo-inositol 3,5-bisphosphate <=> 1-Phosphatidyl-1D-myo-inositol 5-phosphate. 1-Phosphatidyl-1D-myo-inositol 3,5-bisphosphate + H2O <=> 1-Phosphatidyl-1D-myo-inositol 5-phosphate + Orthophosphate (R10928, EC 3.1.3.95). Catalysed by myotubularin-related protein 1/2: mtm (125055797); myotubularin-related protein 6/7/8: Mtmr6 (125056424).
  1-Phosphatidyl-1D-myo-inositol 5-phosphate <=> 1-Phosphatidyl-D-myo-inositol 4,5-bisphosphate. ATP + 1-Phosphatidyl-1D-myo-inositol 5-phosphate <=> ADP + 1-Phosphatidyl-D-myo-inositol 4,5-bisphosphate (R05803, EC 2.7.1.149). Catalysed by 1-phosphatidylinositol-5-phosphate 4-kinase: PIP4K (125050491).
  (S)-2-Aminobutanoate <=> 2-Oxobutanoate. (S)-2-Aminobutanoate + 2-Oxoglutarate <=> 2-Oxobutanoate + L-Glutamate (R10991, EC 2.6.1.42). Catalysed by branched-chain amino acid aminotransferase: Bcat.
  (S)-2-Aminobutanoate <=> 2-Oxobutanoate. L-Alanine + 2-Oxobutanoate <=> Pyruvate + (S)-2-Aminobutanoate (R10992, EC 2.6.1.44). Catalysed by alanine-glyoxylate transaminase / (R)-3-amino-2-methylpropionate-pyruvate transaminase: 125057570.
  (S)-2-Aminobutanoate <=> gamma-L-Glutamyl-L-2-aminobutyrate. ATP + L-Glutamate + (S)-2-Aminobutanoate <=> ADP + Orthophosphate + gamma-L-Glutamyl-L-2-aminobutyrate (R10993, EC 6.3.2.2). Catalysed by glutamate---cysteine ligase catalytic subunit: Gclc; glutamate---cysteine ligase regulatory subunit: Gclm.
  gamma-L-Glutamyl-L-2-aminobutyrate <=> Ophthalmate. ATP + gamma-L-Glutamyl-L-2-aminobutyrate + Glycine <=> ADP + Orthophosphate + Ophthalmate (R10994, EC 6.3.2.3). Catalysed by glutathione synthase: 125050508.
  1-Phosphatidyl-1D-myo-inositol 3,5-bisphosphate <=> 1-Phosphatidyl-1D-myo-inositol 3-phosphate. 1-Phosphatidyl-1D-myo-inositol 3,5-bisphosphate + H2O <=> 1-Phosphatidyl-1D-myo-inositol 3-phosphate + Orthophosphate (R12124, EC 3.1.3.-). Catalysed by phosphatidylinositol 3,5-bisphosphate 5-phosphatase: FIG4 (125052461).
  Acyl-[acyl-carrier protein] + Malonyl-[acyl-carrier protein] <=> 3-Oxoacyl-[acyl-carrier protein] + CO2 + Acyl-carrier protein (R02768, EC 2.3.1.179). Catalysed by 3-oxoacyl-[acyl-carrier-protein] synthase II: 125054766.

[Other genes on the map]
  RFeSP (125056099): cytochrome b-c1 complex subunit Rieske, mitochondrial [K00411; EC 7.1.1.8]
  125063352: cytochrome b-c1 complex subunit Rieske, mitochondrial-like [K00411; EC 7.1.1.8]
  125058699: LOW QUALITY PROTEIN: cytochrome b-like [K00412]
  125062965: LOW QUALITY PROTEIN: cytochrome b-like [K00412]
  125062966: LOW QUALITY PROTEIN: cytochrome b-like [K00412]
  CYTB (60241335): cytochrome b [K00412]
  Cyt-c1 (125057120): cytochrome c1, heme protein, mitochondrial [K00413]
  UQCR-C2 (125048678): cytochrome b-c1 complex subunit 2, mitochondrial-like [K00415]
  125053502: cytochrome b-c1 complex subunit 6, mitochondrial-like [K00416]
  Uccr (125051185): cytochrome b-c1 complex subunit 7-like [K00417]
  125062950: cytochrome b-c1 complex subunit 7-like [K00417]
  UQCR-Q (125061487): cytochrome b-c1 complex subunit 8 [K00418]
  ox (125062645): cytochrome b-c1 complex subunit 9 [K00419]
  125049335: stearoyl-CoA desaturase 4-like [K00507; EC 1.14.19.1]
  125050572: acyl-CoA Delta-9 desaturase-like [K00507; EC 1.14.19.1]
  Desat3 (125052370): acyl-CoA Delta-9 desaturase-like isoform X1 [K00507; EC 1.14.19.1]
  BmorPDSN (125052397): acyl-CoA Delta-9 desaturase [K00507; EC 1.14.19.1]
  125052398: acyl-CoA Delta-9 desaturase-like [K00507; EC 1.14.19.1]
  125052536: LOW QUALITY PROTEIN: acyl-CoA Delta-9 desaturase [K00507; EC 1.14.19.1]
  125053588: acyl-CoA Delta-9 desaturase-like [K00507; EC 1.14.19.1]
  125054690: acyl-CoA Delta-9 desaturase-like [K00507; EC 1.14.19.1]
  DESAT4 (125059667): acyl-CoA Delta-9 desaturase-like [K00507; EC 1.14.19.1]
  Hsepi (125049785): D-glucuronyl C5-epimerase isoform X1 [K01793; EC 5.1.3.17]
  ATP8 (60241346): ATP synthase F0 subunit 8 [K02125]
  ATP6 (60241328): ATP synthase F0 subunit 6 [K02126]
  ATPsynB (125053783): ATP synthase subunit b, mitochondrial isoform X1 [K02127]
  ATPsynC (125049826): ATP synthase lipid-binding protein, mitochondrial [K02128]
  ATPsynE (125058918): ATP synthase subunit e, mitochondrial [K02129]
  ATPsynF (125057700): putative ATP synthase subunit f, mitochondrial [K02130]
  ATPsynCF6 (125054594): ATP synthase-coupling factor 6, mitochondrial [K02131]
  blw (125058237): ATP synthase subunit alpha, mitochondrial [K02132]
  125062878: ATP synthase subunit beta, mitochondrial-like [K02133; EC 7.1.2.2]
  125063557: ATP synthase subunit beta, mitochondrial-like [K02133; EC 7.1.2.2]
  Atpsyn-beta (125063558): ATP synthase subunit beta, mitochondrial [K02133; EC 7.1.2.2]
  ATPsyndelta (125059794): ATP synthase subunit delta, mitochondrial [K02134]
  sun (125050911): protein stunted-like isoform X1 [K02135]
  ATPsyngamma (125053036): ATP synthase subunit gamma, mitochondrial [K02136]
  125062624: ATP synthase subunit gamma, mitochondrial-like [K02136]
  ATPsynO (125056346): ATP synthase subunit O, mitochondrial [K02137]
  125057055: ATP synthase subunit O, mitochondrial-like [K02137]
  125051987: ATP synthase subunit d, mitochondrial-like [K02138]
  ATPsynD (125057415): ATP synthase subunit d, mitochondrial-like [K02138]
  ATPsynG (125059780): ATP synthase subunit g, mitochondrial [K02140]
  VhaSFD (125060723): V-type proton ATPase subunit H isoform X1 [K02144]
  125060254: V-type proton ATPase catalytic subunit A [K02145; EC 7.1.2.2]
  VhaAC39-1 (125056908): V-type proton ATPase subunit d [K02146]
  Vha55 (125054944): V-type proton ATPase subunit B [K02147]
  Vha44 (125053040): V-type proton ATPase subunit C [K02148]
  125050477: V-type proton ATPase subunit D-like [K02149]
  125060252: V-type proton ATPase subunit D [K02149]
  Vha26 (125053825): V-type proton ATPase subunit E [K02150]
  Vha14-1 (125052871): V-type proton ATPase subunit F [K02151]
  Vha13 (125059719): V-type proton ATPase subunit G [K02152]
  125058479: V-type proton ATPase subunit e 2-like [K02153]
  125052902: V-type proton ATPase 116 kDa subunit a 1-like [K02154]
  125062814: V-type proton ATPase 116 kDa subunit a 1-like isoform X1 [K02154]
  125063178: V-type proton ATPase 116 kDa subunit a 1-like isoform X1 [K02154]
  Vha100-2 (125063509): V-type proton ATPase 116 kDa subunit a 1 [K02154]
  VATPc (125059058): V-type proton ATPase 16 kDa proteolipid subunit c [K02155]
  125062956: LOW QUALITY PROTEIN: cytochrome c oxidase subunit 1-like [K02256; EC 7.1.1.9]
  125062958: LOW QUALITY PROTEIN: cytochrome c oxidase subunit 1-like [K02256; EC 7.1.1.9]
  COX1 (60241343): cytochrome c oxidase subunit I [K02256; EC 7.1.1.9]
  Cox11 (125048866): cytochrome c oxidase assembly protein COX11, mitochondrial [K02258]
  125062967: LOW QUALITY PROTEIN: cytochrome c oxidase subunit 2-like [K02261]
  125062968: LOW QUALITY PROTEIN: cytochrome c oxidase subunit 2-like [K02261]
  COX2 (60241344): cytochrome c oxidase subunit II [K02261]
  COX3 (60241329): cytochrome c oxidase subunit III [K02262]
  125059799: cytochrome c oxidase subunit 4 isoform 1, mitochondrial-like isoform X1 [K02263]
  125059840: cytochrome c oxidase subunit 4 isoform 1, mitochondrial-like [K02263]
  COX5A (125059658): cytochrome c oxidase subunit 5A, mitochondrial [K02264]
  125050277: cytochrome c oxidase subunit 5B, mitochondrial-like [K02265]
  125049162: cytochrome c oxidase subunit 6A1, mitochondrial-like [K02266]
  cype (125050517): cytochrome c oxidase subunit 6C-like [K02268]
  125052578: uncharacterized protein LOC125052578 [K02270]
  125055529: cytochrome c oxidase subunit 7C, mitochondrial-like [K02272]
  Oscillin (125056485): glucosamine-6-phosphate isomerase isoform X1 [K02564; EC 3.5.99.6]
  sfl (125050822): bifunctional heparan sulfate N-deacetylase/N-sulfotransferase [K02577; EC 3.5.1.-, 2.8.2.8]
  125048980: acetyl-coenzyme A transporter 1 [K03372; EC 2.3.1.-]
  VhaPPA1-1 (125060396): V-type proton ATPase 21 kDa proteolipid subunit c'' [K03661]
  ND-18 (125057145): NADH dehydrogenase [ubiquinone] iron-sulfur protein 4, mitochondrial [K03937]
  ND-15 (125050840): NADH dehydrogenase [ubiquinone] iron-sulfur protein 5 [K03938]
  ND-13A (125056520): probable NADH dehydrogenase [ubiquinone] iron-sulfur protein 6, mitochondrial [K03939]
  ND-B8 (125050868): NADH dehydrogenase [ubiquinone] 1 alpha subcomplex subunit 2 [K03946]
  ND-MLRQ (125049526): cytochrome c oxidase subunit NDUFA4 [K03948]
  ND-13B (125050635): NADH dehydrogenase [ubiquinone] 1 alpha subcomplex subunit 5 [K03949]
  ND-B14 (125053763): NADH dehydrogenase [ubiquinone] 1 alpha subcomplex subunit 6 [K03950]
  125053740: NADH dehydrogenase [ubiquinone] 1 alpha subcomplex subunit 7-like [K03951]
  125049358: NADH dehydrogenase [ubiquinone] 1 alpha subcomplex subunit 8-like [K03952]
  125055002: NADH dehydrogenase [ubiquinone] 1 alpha subcomplex subunit 8-like [K03952]
  ND-39 (125061236): NADH dehydrogenase [ubiquinone] 1 alpha subcomplex subunit 9, mitochondrial [K03953]
  ND-42 (125050510): NADH dehydrogenase [ubiquinone] 1 alpha subcomplex subunit 10, mitochondrial [K03954]
  ND-ACP (125049073): acyl carrier protein, mitochondrial isoform X1 [K03955]
  ND-B14.7 (125057453): NADH dehydrogenase [ubiquinone] 1 alpha subcomplex subunit 11 [K03956]
  ND-MNLL (125062742): uncharacterized protein LOC125062742 [K03957]
  125063363: NADH dehydrogenase [ubiquinone] 1 beta subcomplex subunit 2, mitochondrial-like [K03958]
  ND-SGDH (125063696): NADH dehydrogenase [ubiquinone] 1 beta subcomplex subunit 5, mitochondrial [K03961]
  125050536: NADH dehydrogenase [ubiquinone] 1 beta subcomplex subunit 6-like [K03962]
  ND-B17 (125051081): NADH dehydrogenase [ubiquinone] 1 beta subcomplex subunit 6-like [K03962]
  ND-B18 (125056198): NADH dehydrogenase [ubiquinone] 1 beta subcomplex subunit 7-like [K03963]
  125062530: NADH dehydrogenase [ubiquinone] 1 beta subcomplex subunit 7-like [K03963]
  ND-ASHI (125056074): NADH dehydrogenase [ubiquinone] 1 beta subcomplex subunit 8, mitochondrial [K03964]
  ND-B22 (125054049): NADH dehydrogenase [ubiquinone] 1 beta subcomplex subunit 9 [K03965]
  125059810: NADH dehydrogenase [ubiquinone] 1 beta subcomplex subunit 9-like [K03965]
  ND-PDSW (125055492): NADH dehydrogenase [ubiquinone] 1 beta subcomplex subunit 10 [K03966]
  ND-B14.5B (125052460): NADH dehydrogenase [ubiquinone] 1 subunit C2 [K03968]
  PIG-K (125061816): putative GPI-anchor transamidase [K05290]
  PIG-T (125063487): GPI transamidase component PIG-T [K05292]
  PIG-U (125051063): phosphatidylinositol glycan anchor biosynthesis class U protein [K05293]
  125060654: cytochrome c [K08738]
  NP15.6 (125052816): NADH dehydrogenase [ubiquinone] 1 beta subcomplex subunit 11, mitochondrial [K11351]
  ND-B17.2 (125055013): probable NADH dehydrogenase [ubiquinone] 1 alpha subcomplex subunit 12 [K11352]
  125062594: probable NADH dehydrogenase [ubiquinone] 1 alpha subcomplex subunit 12 [K11352]
  ND-B16.6 (125050495): NADH dehydrogenase [ubiquinone] 1 alpha subcomplex subunit 13 [K11353]
  Cyp307a1 (125061306): cytochrome P450 307a1 [K14939]
  Pfrx (125048695): 6-phosphofructo-2-kinase/fructose-2, 6-bisphosphatase isoform X1 [K19029; EC 2.7.1.105, 3.1.3.46]
  Tdc2 (125053377): tyrosine decarboxylase [K22329; EC 4.1.1.25]

[Modules complete in this genome]
  Serine biosynthesis, glycerate-3P => serine (M00020)
  GABA (gamma-Aminobutyrate) shunt (M00027)
  C10-C20 isoprenoid biosynthesis, non-plant eukaryotes (M00367)
  Methionine degradation (M00035)
  Ubiquinone biosynthesis, eukaryotes, 4-hydroxybenzoate + polyprenyl-PP => ubiquinone (M00128)
  Pyrimidine degradation, uracil => beta-alanine, thymine => 3-aminoisobutanoate (M00046)
  De novo purine biosynthesis, PRPP + glutamine => IMP (M00048)
  Adenine ribonucleotide biosynthesis, IMP => ADP,ATP (M00049)
  Guanine ribonucleotide biosynthesis, IMP => GDP,GTP (M00050)
  Pyrimidine ribonucleotide biosynthesis, UMP => UDP/UTP,CDP/CTP (M00052)
  Inositol phosphate metabolism, PI=> PIP2 => Ins(1,4,5)P3 => Ins(1,3,4,5)P4 (M00130)
  Inositol phosphate metabolism, Ins(1,3,4)P3 => phytate (M00132)
  Polyamine biosynthesis, arginine => ornithine => putrescine (M00134)
  Deoxyribonucleotide biosynthesis, ADP/GDP/CDP/UDP => dATP/dGTP/dCTP/dUTP (M00053)
  beta-Oxidation, acyl-CoA synthesis (M00086)
  C1-unit interconversion, eukaryotes (M00141)
  NADH:ubiquinone oxidoreductase, mitochondria (M00142)
  Glycosaminoglycan biosynthesis, linkage tetrasaccharide (M00057)
  Cysteine biosynthesis, homocysteine + serine => cysteine (M00338)
  Tyrosine degradation, tyrosine => homogentisate (M00044)
  NADH dehydrogenase (ubiquinone) Fe-S protein/flavoprotein complex, mitochondria (M00143)
  Succinate dehydrogenase (ubiquinone) (M00148)
  Citrate cycle, first carbon oxidation, oxaloacetate => 2-oxoglutarate (M00010)
  Citrate cycle, second carbon oxidation, 2-oxoglutarate => oxaloacetate (M00011)
  Glycolysis, core module involving three-carbon compounds (M00002)
  Gluconeogenesis, oxaloacetate => fructose-6P (M00003)
  Pentose phosphate pathway (Pentose phosphate cycle) (M00004)
  PRPP biosynthesis, ribose-5P => PRPP (M00005)
  Pentose phosphate pathway, oxidative phase, glucose-6P => ribulose-5P (M00006)
  Glycolysis (Embden-Meyerhof pathway), glucose => pyruvate (M00001)
  Glutathione biosynthesis, glutamate => glutathione (M00118)
  Fatty acid elongation in endoplasmic reticulum (M00415)
  Pentose phosphate pathway, non-oxidative phase, fructose-6P => ribose-5P (M00007)
  Citrate cycle (TCA cycle, Krebs cycle) (M00009)
  Malonate semialdehyde pathway, propanoyl-CoA => acetyl-CoA (M00013)
  Glucuronate pathway (uronate pathway) (M00014)
  Proline biosynthesis, glutamate => proline (M00015)
  Coenzyme A biosynthesis, pantothenate => CoA (M00120)
  Acylglycerol degradation (M00098)
  Sphingosine biosynthesis (M00099)
  Cytochrome bc1 complex respiratory unit (M00151)
  UDP-Glc biosynthesis, Glc => UDP-Glc (M00549)
  Glycine cleavage system (M00621)
  Galactose degradation, Leloir pathway, galactose => alpha-D-glucose-1P (M00632)
  UDP-Gal biosynthesis, Gal => UDP-Gal (M00554)
  N-glycan precursor trimming (M00073)
  F-type ATPase, eukaryotes (M00158)
  Fatty acid biosynthesis, initiation (M00082)
  Fatty acid biosynthesis, elongation (M00083)
  Pyruvate oxidation, pyruvate => acetyl-CoA (M00307)
  Fatty acid elongation in mitochondria (M00085)
  beta-Oxidation (M00087)
  Triacylglycerol biosynthesis (M00089)
  Phosphatidylcholine (PC) biosynthesis, choline => PC (M00090)
  Phosphatidylethanolamine (PE) biosynthesis, ethanolamine => PE (M00092)
  Ceramide biosynthesis (M00094)
  beta-Oxidation, peroxisome, VLCFA (M00861)
  Tetrahydrobiopterin biosynthesis, GTP => BH4 (M00842)
  Lipoic acid biosynthesis, eukaryotes, octanoyl-ACP => dihydrolipoyl-H (M00882)
  Lipoic acid biosynthesis, animals and bacteria, octanoyl-ACP => dihydrolipoyl-H => dihydrolipoyl-E2 (M00883)
  Molybdenum cofactor biosynthesis, GTP => molybdenum cofactor (M00880)
  UDP-GlcNAc biosynthesis, eukaryotes, Fru-6P => UDP-GlcNAc (M00892)
  Pyrimidine deoxyribonucleotide biosynthesis, UDP => dTTP (M00938)
  Proline degradation, proline => glutamate (M00970)
  Proline metabolism (M00972)
  Guanine ribonucleotide degradation, GMP => Urate (M00959)
  Adenine ribonucleotide degradation, AMP => Urate (M00958)
  GDP-L-Fuc biosynthesis, GDP-Man => GDP-L-Fuc (M01016)
  UDP-GlcNAc biosynthesis, GlcNAc => UDP-GlcNAc (M01003)
  GDP-Man biosynthesis, Man => GDP-Man (M01015)
  Juvenile hormone biosynthesis, insects, farnesyl-PP => juvenile hormone III (M01047)
  GDP-Man biosynthesis, Fru-6P => GDP-Man (M01000)

[Related pathways]
  Glycolysis / Gluconeogenesis; Citrate cycle (TCA cycle); Pentose phosphate pathway; Pentose and glucuronate interconversions; Fructose and mannose metabolism; Galactose metabolism; Ascorbate and aldarate metabolism; Fatty acid biosynthesis; Fatty acid elongation; Fatty acid degradation; Steroid biosynthesis; Ubiquinone and other terpenoid-quinone biosynthesis; Oxidative phosphorylation; Arginine biosynthesis; Purine metabolism; Caffeine metabolism; Pyrimidine metabolism; Alanine, aspartate and glutamate metabolism; Glycine, serine and threonine metabolism; Cysteine and methionine metabolism; Valine, leucine and isoleucine degradation; Valine, leucine and isoleucine biosynthesis; Lysine degradation; Arginine and proline metabolism; Histidine metabolism; Tyrosine metabolism; Phenylalanine metabolism; Tryptophan metabolism; Phenylalanine, tyrosine and tryptophan biosynthesis; beta-Alanine metabolism; Taurine and hypotaurine metabolism; Phosphonate and phosphinate metabolism; Selenocompound metabolism; D-Amino acid metabolism; Glutathione metabolism; Starch and sucrose metabolism; N-Glycan biosynthesis; Other glycan degradation; Mucin type O-glycan biosynthesis; Various types of N-glycan biosynthesis; Other types of O-glycan biosynthesis; Mannose type O-glycan biosynthesis; Amino sugar and nucleotide sugar metabolism; Glycosaminoglycan degradation; Glycosaminoglycan biosynthesis - chondroitin sulfate / dermatan sulfate; Glycosaminoglycan biosynthesis - heparan sulfate / heparin; Glycerolipid metabolism; Inositol phosphate metabolism; Glycosylphosphatidylinositol (GPI)-anchor biosynthesis; Glycerophospholipid metabolism; Ether lipid metabolism; Arachidonic acid metabolism; alpha-Linolenic acid metabolism; Sphingolipid metabolism; Glycosphingolipid biosynthesis - lacto and neolacto series; Glycosphingolipid biosynthesis - globo and isoglobo series; Glycosphingolipid biosynthesis - ganglio series; Pyruvate metabolism; Glyoxylate and dicarboxylate metabolism; Propanoate metabolism; Butanoate metabolism; One carbon pool by folate; Thiamine metabolism; Riboflavin metabolism; Vitamin B6 metabolism; Nicotinate and nicotinamide metabolism; Pantothenate and CoA biosynthesis; Biotin metabolism; Lipoic acid metabolism; Folate biosynthesis; Retinol metabolism; Porphyrin metabolism; Terpenoid backbone biosynthesis; Nitrogen metabolism; Sulfur metabolism; Metabolism of xenobiotics by cytochrome P450; Insect hormone biosynthesis; Drug metabolism - cytochrome P450; Drug metabolism - other enzymes; Biosynthesis of unsaturated fatty acids
